One subsystem of blankName (QuantitativeBiology/ai-hackathon-humangem), a genome-scale metabolic model of Homo sapiens: 19 reactions and 31 genes.

reaction | equation | compartment | EC | gene rule | PMID
MAR07197 | [protein] + serine -> [protein]-L-serine + H2O | cytosol | - | - | -
MAR07436 | [protein]-L-serine + UDP-N-acetyl-D-galactosamine -> H+ + Tn-antigen + UDP | Golgi apparatus | 2.4.1.41 | GALNT16 or GALNT7 or GALNT18 or GALNT3 or GALNT12 or GALNT8 or GALNT15 or GALNT5 or GALNT6 or GALNT1 or GALNT2 or GALNT13 or GALNT14 or GALNT10 or GALNTL6 or GALNT11 or GALNT9 or GALNT17 or GALNT4 | -
MAR07174 | Tn-antigen + UDP-N-acetylglucosamine -> core 3 + H+ + UDP | Golgi apparatus | 2.4.1.147 | B3GNT6 | -
MAR07175 | core 3 + UDP-N-acetylglucosamine -> core 4 + H+ + UDP | Golgi apparatus | 2.4.1.148 | GCNT3 or B3GNT6 | -
MAR07180 | Tn-antigen + UDP-N-acetylglucosamine -> G00031 + H+ + UDP | Golgi apparatus | 2.4.1.102 | GCNT3 or GCNT4 or GCNT1 | -
MAR07181 | G00031 + UDP-galactose -> G00032 + H+ + UDP | Golgi apparatus | 2.4.1.- | B4GALT5 | -
MAR07183 | CMP-N-acetylneuraminate + Tn-antigen -> CMP + H+ + sialyl-Tn antigen | Golgi apparatus | 2.4.99.3 | ST6GALNAC1 | -
MAR07438 | Tn-antigen + UDP-galactose -> H+ + T-antigen + UDP | Golgi apparatus | 2.4.1.122 | C1GALT1 or C1GALT1C1 | -
MAR07171 | CMP-N-acetylneuraminate + T-antigen -> CMP + H+ + sialyl-T antigen | Golgi apparatus | 2.4.99.4 | ST3GAL1 or ST3GAL4 or ST3GAL2 | -
MAR07172 | CMP-N-acetylneuraminate + sialyl-T antigen -> CMP + disialyl-T antigen + H+ | Golgi apparatus | 2.4.99.3 | ST6GALNAC1 | -
MAR07440 | T-antigen + UDP-N-acetylglucosamine -> core 2 + H+ + UDP | Golgi apparatus | 2.4.1.102 | GCNT3 or GCNT4 or GCNT1 | -
MAR08255 | core 2 + UDP-N-acetylglucosamine -> glcnac-alpha-1,4-core 2 + H+ + UDP | Golgi apparatus | 2.4.1.- | A4GNT | -
MAR08254 | T-antigen + UDP-N-acetylglucosamine -> glcnac-alpha-1,4-core 1 + H+ + UDP | Golgi apparatus | 2.4.1.- | A4GNT | -
MAR08256 | Tn-antigen + UDP-N-acetyl-D-galactosamine -> core 5 + H+ + UDP | Golgi apparatus | - | - | -
MAR08257 | Tn-antigen + UDP-N-acetylglucosamine -> core 6 + H+ + UDP | Golgi apparatus | - | GCNT1 | -
MAR08258 | core 6 + UDP-galactose -> F1alpha + H+ + UDP | Golgi apparatus | - | - | -
MAR08260 | Tn-antigen + UDP-N-acetyl-D-galactosamine -> core 7 + H+ + UDP | Golgi apparatus | - | - | -
MAR08261 | Tn-antigen + UDP-galactose -> core 8 + H+ + UDP | Golgi apparatus | - | - | -
Galnac Transferase, Golgi Apparatus | UDP-N-acetyl-D-galactosamine + Protein-Linked Serine Or Threonine Residue (O-Glycosylation Site) -> H+ + Tn-antigen + UDP | Golgi apparatus | 2.4.1.41 | GALNT7 or GALNT3 or GALNT12 or GALNT8 or GALNT15 or GALNT5 or GALNT6 or GALNT1 or GALNT2 or GALNT13 or GALNT14 or GALNT10 or GALNT11 or GALNT9 or GALNT4 | 10767557, 12417297, 12507512, 12634319, 15147861, 9765313

Genes: ST3GAL1, ST3GAL4, ST3GAL2, ST6GALNAC1, B3GNT6, GCNT3, GCNT4, GCNT1, B4GALT5, GALNT16, GALNT7, GALNT18, GALNT3, GALNT12, GALNT8, GALNT15, GALNT5, GALNT6, GALNT1, GALNT2, GALNT13, GALNT14, GALNT10, GALNTL6, GALNT11, GALNT9, GALNT17, GALNT4, C1GALT1, C1GALT1C1, A4GNT

Subsystem: O-glycan metabolism